AGORA2 Salmonella enterica subsp enterica serovar Typhimurium str STm1: Inositol phosphate metabolism
Organism: Salmonella enterica subsp enterica serovar Typhimurium str STm1
17 reactions and 22 genes.

1. 1-Phosphatidyl-1D-Myo-Inositol-3, 4-Bisphosphate 4-Phosphohydrolase (HMR_6549), EC 3.1.3.66
   Water + 1-phosphatidyl-1D-myo-inositol 3,4-bisphosphate(5-) -> 1-phosphatidyl-1D-myo-inositol 3-phosphate(3-) + hydrogenphosphate  (cytosol)
   Genes: B571_RS49035

2. Phosphatidylinositol-3, 4, 5-Trisphosphate 3-Phosphatase (HMR_6550), EC 3.1.3.67
   Water + 1-phosphatidyl-1D-myo-inositol 3,4-bisphosphate(5-) -> 1-phosphatidyl-1D-myo-inositol 4-phosphate(3-) + hydrogenphosphate  (cytosol)
   Genes: WP_000106848.1

3. ATP:1-phosphatidyl-1D-myo-inositol-4-phosphate 5-phosphotransferase (PMIPPT)
   ATP + 1-phosphatidyl-1D-myo-inositol 4-phosphate(3-) <-> ADP + proton + phosphatidylinositol 4,5-bisphosphate  (cytosol)
   Genes: WP_000983569.1 or WP_000818621.1

4. Phosphatidylinositol-3,4,5-trisphosphate 3-phosphohydrolase (PITPPH)
   Water + 1-phosphatidyl-1D-myo-inositol 3,4,5-trisphosphate(7-) <-> phosphatidylinositol 4,5-bisphosphate + hydrogenphosphate  (cytosol)
   Genes: WP_000948794.1

5. Inositol-1, 3-Bisphosphate 3-Phosphatase (MI13PP), EC 3.1.3.64
   Water + 1D-myo-Inositol 1,3-bisphosphate -> 1D-myo-inositol 1-phosphate(2-) + hydrogenphosphate  (cytosol)
   Genes: WP_000106848.1

6. Myo-Inositol 1-Phosphatase (MI1PP), EC 3.1.3.25
   Water + 1D-myo-inositol 1-phosphate(2-) -> myo-inositol + hydrogenphosphate  (cytosol)
   Genes: B571_RS46625

7. inositol 2 dehydrogenase (INS2D), EC 1.1.1.18
   myo-inositol + Nicotinamide adenine dinucleotide -> 2-Inosose + proton + Nicotinamide adenine dinucleotide - reduced  (cytosol)
   Genes: WP_000736098.1 or WP_000172704.1

8. 2-Inosose dehydratase (2INSD), EC 4.2.1.44
   2-Inosose -> D-2,3-Diketo 4-deoxy-epi-inositol + Water  (cytosol)
   Genes: B571_RS48930

9. D-2,3-Diketo 4-deoxy-epi-inositol dehydratase (DKDID), EC 3.7.1
   D-2,3-Diketo 4-deoxy-epi-inositol + Water -> 2-deoxy-5-keto-D-gluconic acid + proton  (cytosol)
   Genes: B571_RS48900

10. 5-deoxy-glucuronate isomerase (EC 5.3.1.-) (5DGCLURI), EC 5.3.1.30
   5-Deoxy glucuronic acid <-> 2-deoxy-5-keto-D-gluconic acid  (cytosol)
   Genes: WP_000002010.1 or B571_RS48945

11. 2-Deoxy-5-Keto-D-gluconate kinase (D5KGK), EC 2.7.1.92
   ATP + 2-deoxy-5-keto-D-gluconic acid -> ADP + 6-phosphonato-5-dehydro-2-deoxy-D-gluconate(3-) + proton  (cytosol)
   Genes: B571_RS48905 and (WP_000002010.1 or B571_RS48945)

12. D-2,3-Dikety 4-deoxy-epi-inisitol dehydratase (DKDID2), EC 3.7.1.22
   D-2,3-Diketo 4-deoxy-epi-inositol + Water -> 5-Deoxy glucuronic acid + proton  (cytosol)
   Genes: B571_RS48900 or (WP_001098914.1 or B571_RS47970)

13. Inositol-1, 4, 5-Trisphosphate 3-Kinase (MI145PK)
   ATP + 1D-myo-inositol 1,4,5-trisphosphate(6-) -> ADP + proton + 1D-myo-inositol 1,3,4,5-tetrakisphosphate(8-)  (cytosol)
   Genes: B571_RS28270 or WP_000561681.1

14. Inositol-3, 4-Bisphosphate 4-Phosphatase (MI34PP), EC 3.1.3.66
   Water + 1D-myo-Inositol 3,4-bisphosphate -> 1D-myo-inositol 3-phosphate(2-) + hydrogenphosphate  (cytosol)
   Genes: B571_RS49035

15. Myo-Inositol 3-Phosphatase (MI3PP), EC 3.1.3.25
   Water + 1D-myo-inositol 3-phosphate(2-) -> myo-inositol + hydrogenphosphate  (cytosol)
   Genes: B571_RS46625

16. Myo-Inositol 4-Phosphatase (MI4PP), EC 3.1.3.25
   Water + 1D-myo-inositol 4-phosphate(2-) -> myo-inositol + hydrogenphosphate  (cytosol)
   Genes: B571_RS46625

17. myo-Inositol-hexakisphosphate 6-phosphohydrolase (MINOHPPH)
   Water + myo-inositol hexakisphosphate(12-) <-> myo-inositol 1,3,4,5,6-pentakisphosphate(10-) + hydrogenphosphate  (cytosol)
   Genes: B571_RS51535 or WP_001132983.1 or WP_000022915.1 or B571_RS41645 or B571_RS47160